De Novo Triacylglycerol Biosynthesis TG(18:1(9Z)/18:1(9Z)/20:3(8Z,11Z,14Z)) (SMP0086125, PW087144)

Organism: Caenorhabditis elegans
Category: Metabolic

Description:
A triglyceride (TG, triacylglycerol, TAG, or triacylglyceride) is an ester derived from glycerol and three fatty acids. Triglycerides are the main constituents of body fat in humans and other animals, as well as vegetable fat (Wikipedia). De novo biosynthesis of triglycerides is also known as the phosphatidic acid pathway. All membrane-localized enzymes are coloured dark green in the image. First, dihydroxyacetone phosphate (or glycerone phosphate) from glycolysis is used by the cytoplasmic enzyme glycerol-3-phosphate dehydrogenase [NAD(+)] to synthesize sn-glycerol 3-phosphate. Second, the mitochondrial outer membrane enzyme glycerol-3-phosphate acyltransferase esterifies an acyl-group to the sn-1 position of sn-glycerol 3-phosphate to form 1-acyl-sn-glycerol 3-phosphate (lysophosphatidic acid or LPA). The next three steps are localized to the endoplasmic reticulum membrane. The enzyme 1-acyl-sn-glycerol-3-phosphate acyltransferase converts LPA into phosphatidic acid (1,2-diacyl-sn-glycerol 3-phosphate) by esterifying an acyl-group to the sn-2 position of the glycerol backbone. Next, phosphatidate phosphatase catalyzes the conversion of phosphatidic acid into diacylglycerol. Last, the enzyme diacylglycerol O-acyltransferase synthesizes triacylglycerol from diacylglycerol and a fatty acyl-CoA.

Reactions and transport:
1. NADH + Dihydroxyacetone phosphate + Hydrogen Ion => NAD + Glycerol 3-phosphate; enzyme: Glycerol-3-phosphate dehydrogenase [NAD(+)], cytoplasmic (gpdh-2)
2. Oleoyl-CoA + Glycerol 3-phosphate => Coenzyme A + LPA(18:1(9Z)/0:0); enzyme: Probable glycerol-3-phosphate acyltransferase, mitochondrial (acl-6)
3. Transport: LPA(18:1(9Z)/0:0) [Mitochondrial Outer Membrane] => LPA(18:1(9Z)/0:0) [Endoplasmic Reticulum Membrane]
4. LPA(18:1(9Z)/0:0) + Oleoyl-CoA => Coenzyme A + PA(18:1(9Z)/18:1(9Z)); enzyme: Putative 1-acyl-sn-glycerol-3-phosphate acyltransferase acl-1 (acl-1)
5. Water + PA(18:1(9Z)/18:1(9Z)) => DG(18:1(9Z)/18:1(9Z)/0:0) + Phosphate; enzyme: LiPIN (Mammalian lipodystrophy associated) homolog (lpin-1)
6. DG(18:1(9Z)/18:1(9Z)/0:0) + Dihomo-gamma-Linolenoyl-CoA => Coenzyme A + TG(18:1(9Z)/18:1(9Z)/20:3(8Z,11Z,14Z))[iso3]; enzyme: O-acyltransferase (mboa-2)

Linked pathways:
Glycolysis via Dihydroxyacetone phosphate

Proteins:
Probable glycerol-3-phosphate dehydrogenase 2 (gpdh-2, P34517); O-acyltransferase (mboa-2, Q9NCE1); LiPIN (Mammalian lipodystrophy associated) homolog (lpin-1, Q9XXT5); Putative 1-acyl-sn-glycerol-3-phosphate acyltransferase acl-1 (acl-1, Q93841); Probable glycerol-3-phosphate acyltransferase, mitochondrial (acl-6, Q22949)

Metabolites:
Coenzyme A; DG(18:1(9Z)/18:1(9Z)/0:0); Dihomo-gamma-Linolenoyl-CoA; Dihydroxyacetone phosphate; Glycerol 3-phosphate; Hydrogen Ion; LPA(18:1(9Z)/0:0); NAD; NADH; Oleoyl-CoA; PA(18:1(9Z)/18:1(9Z)); Phosphate; TG(18:1(9Z)/18:1(9Z)/20:3(8Z,11Z,14Z))[iso3]; Water